A KEGG organism pathway
Organism: Klebsiella pneumoniae subsp. pneumoniae MGH 78578 (serotype K52) (Prokaryotes > Bacteria > Enterobacteria > Klebsiella)
The steps and any description are KEGG's general ones. This genome's genes are matched to them by orthology.

## Reaction sequence 1
1. UDP-glucose => UDP-glucuronate. UDP-glucose + H2O + 2 NAD+ <=> UDP-glucuronate + 2 NADH + 2 H+ (R00286, EC 1.1.1.22). Catalysed by UDPglucose 6-dehydrogenase: ugd (KPN_02493).
2. UDP-glucuronate => UDP-L-Ara4O. UDP-glucuronate + NAD+ <=> UDP-L-Ara4O + CO2 + NADH + H+ (R07658, EC 1.1.1.305). Catalysed by UDP-4-amino-4-deoxy-L-arabinose formyltransferase / UDP-glucuronic acid dehydrogenase (UDP-4-keto-hexauronic acid decarboxylating): yfbG (KPN_03845).
3. UDP-L-Ara4O => UDP-L-Ara4N. UDP-L-Ara4O + L-Glutamate <=> UDP-L-Ara4N + 2-Oxoglutarate (R07659, EC 2.6.1.87). Catalysed by UDP-4-amino-4-deoxy-L-arabinose-oxoglutarate aminotransferase: yfbE (KPN_03847).
4. UDP-L-Ara4N => UDP-L-Ara4FN. 10-Formyltetrahydrofolate + UDP-L-Ara4N <=> Tetrahydrofolate + UDP-L-Ara4FN (R07660, EC 2.1.2.13). Catalysed by UDP-4-amino-4-deoxy-L-arabinose formyltransferase / UDP-glucuronic acid dehydrogenase (UDP-4-keto-hexauronic acid decarboxylating): yfbG.
5. UDP-L-Ara4FN => Undecaprenyl phosphate alpha-L-Ara4FN. UDP-L-Ara4FN + di-trans,poly-cis-Undecaprenyl phosphate <=> Undecaprenyl phosphate alpha-L-Ara4FN + UDP (R07661, EC 2.4.2.53). Catalysed by undecaprenyl-phosphate 4-deoxy-4-formamido-L-arabinose transferase: yfbF (KPN_03846).
6. Undecaprenyl phosphate alpha-L-Ara4FN => Undecaprenyl phosphate alpha-L-Ara4N. Undecaprenyl phosphate alpha-L-Ara4FN + H2O <=> Undecaprenyl phosphate alpha-L-Ara4N + Formate (R07662, EC 3.5.1.-). Catalysed by undecaprenyl phosphate-alpha-L-ara4FN deformylase: yfbH (KPN_03844).

## Reaction sequence 2
1. Sedoheptulose 7-phosphate <=> D-glycero-beta-D-manno-Heptose 7-phosphate (R05645, EC 5.3.1.28). Catalysed by D-sedoheptulose 7-phosphate isomerase: lpcA (KPN_00236).
2. D-glycero-beta-D-manno-Heptose 7-phosphate => D-glycero-beta-D-manno-Heptose 1,7-bisphosphate. ATP + D-glycero-beta-D-manno-Heptose 7-phosphate <=> ADP + D-glycero-beta-D-manno-Heptose 1,7-bisphosphate (R05646, EC 2.7.1.167). Catalysed by D-beta-D-heptose 7-phosphate kinase / D-beta-D-heptose 1-phosphate adenosyltransferase: rfaE (KPN_03456).
3. D-glycero-beta-D-manno-Heptose 1,7-bisphosphate => D-glycero-beta-D-manno-Heptose 1-phosphate. D-glycero-beta-D-manno-Heptose 1,7-bisphosphate + H2O <=> D-glycero-beta-D-manno-Heptose 1-phosphate + Orthophosphate (R05647, EC 3.1.3.82). Catalysed by D-glycero-D-manno-heptose 1,7-bisphosphate phosphatase: gmhB (KPN_00214).
4. D-glycero-beta-D-manno-Heptose 1-phosphate => ADP-D-glycero-beta-D-manno-heptose. ATP + D-glycero-beta-D-manno-Heptose 1-phosphate <=> Diphosphate + ADP-D-glycero-beta-D-manno-heptose (R05644, EC 2.7.7.70). Catalysed by D-beta-D-heptose 7-phosphate kinase / D-beta-D-heptose 1-phosphate adenosyltransferase: rfaE.
5. ADP-D-glycero-beta-D-manno-heptose <=> ADP-L-glycero-beta-D-manno-heptose (R05176, EC 5.1.3.20). Catalysed by ADP-L-glycero-D-manno-heptose 6-epimerase: hldD (KPN_03963).

## Reaction sequence 3
1. D-Ribulose 5-phosphate <=> D-Arabinose 5-phosphate. D-Arabinose 5-phosphate <=> D-Ribulose 5-phosphate (R01530, EC 5.3.1.13). Catalysed by arabinose-5-phosphate isomerase: yrbH (KPN_03607).
2. D-Arabinose 5-phosphate => 3-Deoxy-D-manno-octulosonate 8-phosphate. 3-Deoxy-D-manno-octulosonate 8-phosphate + Orthophosphate <=> Phosphoenolpyruvate + D-Arabinose 5-phosphate + H2O (R03254, EC 2.5.1.55). Catalysed by 2-dehydro-3-deoxyphosphooctonate aldolase (KDO 8-P synthase): kdsA (KPN_02230).
3. 3-Deoxy-D-manno-octulosonate 8-phosphate => 3-Deoxy-D-manno-octulosonate. 3-Deoxy-D-manno-octulosonate 8-phosphate + H2O <=> 3-Deoxy-D-manno-octulosonate + Orthophosphate (R03350, EC 3.1.3.45). Catalysed by 3-deoxy-D-manno-octulosonate 8-phosphate phosphatase (KDO 8-P phosphatase): yrbI (KPN_03608).
4. 3-Deoxy-D-manno-octulosonate => CMP-3-deoxy-D-manno-octulosonate. CTP + 3-Deoxy-D-manno-octulosonate <=> Diphosphate + CMP-3-deoxy-D-manno-octulosonate (R03351, EC 2.7.7.38). Catalysed by 3-deoxy-manno-octulosonate cytidylyltransferase (CMP-KDO synthetase): kdsB (KPN_00945).

## Reaction sequence 4
1. D-Glucose 1-phosphate => dTDP-glucose. dTTP + D-Glucose 1-phosphate <=> Diphosphate + dTDP-glucose (R02328, EC 2.7.7.24). Catalysed by glucose-1-phosphate thymidylyltransferase: rmlA (KPN_02490), rmlA (KPN_02496), rmlA (KPN_04289).
2. dTDP-glucose => dTDP-4-oxo-6-deoxy-D-glucose. dTDP-glucose <=> dTDP-4-oxo-6-deoxy-D-glucose + H2O (R06513, EC 4.2.1.46). Catalysed by dTDP-glucose 4,6-dehydratase: rmlB (KPN_02491), rmlB (KPN_02497), rmlB (KPN_04288).
3. dTDP-4-oxo-6-deoxy-D-glucose <=> dTDP-4-dehydro-beta-L-rhamnose (R06514, EC 5.1.3.13). Catalysed by dTDP-4-dehydrorhamnose 3,5-epimerase: rmlC (KPN_02488), rmlC (KPN_02494).
4. dTDP-4-dehydro-beta-L-rhamnose => dTDP-L-rhamnose. dTDP-L-rhamnose + NADP+ <=> dTDP-4-dehydro-beta-L-rhamnose + NADPH + H+ (R02777, EC 1.1.1.133). Catalysed by dTDP-4-dehydrorhamnose reductase: rmlD (KPN_02489), rmlD (KPN_02495).

## Reaction sequence 5
1. D-Glucose 1-phosphate => dTDP-glucose. Reaction R02328 (rmlA), as in step 1 of reaction sequence 4.
2. dTDP-glucose => dTDP-4-oxo-6-deoxy-D-glucose. Reaction R06513 (rmlB), as in step 2 of reaction sequence 4.
3. dTDP-4-oxo-6-deoxy-D-glucose => dTDP-4-amino-4,6-dideoxy-D-galactose. dTDP-4-amino-4,6-dideoxy-D-galactose + 2-Oxoglutarate <=> dTDP-4-oxo-6-deoxy-D-glucose + L-Glutamate (R04438, EC 2.6.1.59). Catalysed by dTDP-4-amino-4,6-dideoxygalactose transaminase: wecE (KPN_04291).
4. dTDP-4-amino-4,6-dideoxy-D-galactose => dTDP-4-acetamido-4,6-dideoxy-alpha-D-galactose. Acetyl-CoA + dTDP-4-amino-4,6-dideoxy-D-galactose <=> CoA + dTDP-4-acetamido-4,6-dideoxy-alpha-D-galactose (R10142, EC 2.3.1.210). Catalysed by dTDP-4-amino-4,6-dideoxy-D-galactose acyltransferase: wecD (KPN_04290).

## Reaction sequence 6
1. UDP-N-acetyl-alpha-D-glucosamine <=> UDP-N-acetyl-D-mannosamine (R00420, EC 5.1.3.14). Catalysed by UDP-N-acetylglucosamine 2-epimerase (non-hydrolysing): wecB (KPN_04286).
2. UDP-N-acetyl-D-mannosamine => UDP-N-acetyl-D-mannosaminouronate. UDP-N-acetyl-D-mannosamine + 2 NAD+ + H2O <=> UDP-N-acetyl-D-mannosaminouronate + 2 NADH + 2 H+ (R03317, EC 1.1.1.336). Catalysed by UDP-N-acetyl-D-mannosaminuronic acid dehydrogenase: wecC (KPN_04287).

## Reaction sequence 7 (genes listed for only part of it)
1. Sedoheptulose 7-phosphate <=> D-glycero-alpha-D-manno-Heptose 7-phosphate (R09769, EC 5.3.1.28). Catalysed by D-sedoheptulose 7-phosphate isomerase: lpcA.
2. D-glycero-alpha-D-manno-Heptose 7-phosphate => D-glycero-alpha-D-manno-Heptose 1,7-bisphosphate. Reaction R09770. No gene is listed for this step.
3. D-glycero-alpha-D-manno-Heptose 1,7-bisphosphate => D-glycero-alpha-D-manno-Heptose 1-phosphate. D-glycero-alpha-D-manno-Heptose 1,7-bisphosphate + H2O <=> D-glycero-alpha-D-manno-Heptose 1-phosphate + Orthophosphate (R09771, EC 3.1.3.83). Catalysed by D-glycero-D-manno-heptose 1,7-bisphosphate phosphatase: gmhB.
4. D-glycero-alpha-D-manno-Heptose 1-phosphate => GDP-D-glycero-alpha-D-manno-heptose. Reaction R09772. No gene is listed for this step.

## Further reactions
* D-Glucose 1-phosphate <=> UDP-glucose. UTP + D-Glucose 1-phosphate <=> Diphosphate + UDP-glucose (R00289, EC 2.7.7.9). Catalysed by UTP--glucose-1-phosphate uridylyltransferase: galU (KPN_02202), galF (KPN_02515).
* N-Acetyl-alpha-D-glucosamine 1-phosphate => UDP-N-acetyl-alpha-D-glucosamine. UTP + N-Acetyl-alpha-D-glucosamine 1-phosphate <=> Diphosphate + UDP-N-acetyl-alpha-D-glucosamine (R00416, EC 2.7.7.23). Catalysed by bifunctional UDP-N-acetylglucosamine pyrophosphorylase / glucosamine-1-phosphate N-acetyltransferase: glmU (KPN_04135).

This pathway is O-Antigen nucleotide sugar biosynthesis - Klebsiella pneumoniae subsp. pneumoniae MGH 78578 (serotype K52).
KEGG pathway kpn00541
Class: Metabolism > Glycan biosynthesis and metabolism

## Modules complete in this genome
* CMP-KDO biosynthesis, ribulose-5P => CMP-KDO (M00063)
* ADP-LDmanHep biosynthesis, sedoheptulose-7P => ADP-LDmanHep (M00064)
* Und-P-alpha-L-Ara4N biosynthesis, UDP-Glc => UDP-L-Ara4FN => Und-P-alpha-L-Ara4N (M00761)
* dTDP-L-Rha biosynthesis, Glc-1P => dTDP-L-Rha (M00793)
* UDP-ManNAcA biosynthesis, UDP-GlcNAc => UDP-ManNAcA (M01014)
* dTDP-D-Fuc4NAc biosynthesis, Glc-1P => dTDP-D-Fuc4NAc (M01025)
